Methionine and cysteine metabolism in Mitsuokella jalaludinii DSM 13811
Subsystem of AGORA 1.03 Mitsuokella jalaludinii DSM 13811, a genome-scale metabolic model of Mitsuokella jalaludinii DSM 13811. It holds 21 reactions and 15 genes.

1. homoserine O-trans-acetylase, EC 2.3.1.31
   Acetyl-CoA + L-homoserine ⇌ O-Acetyl-L-homoserine + CoA  (cytosol)
   Genes: g.241944.CDS.1797

2. O-acetylhomoserine (thiol)-lyase, EC 2.5.1.49
   O-Acetyl-L-homoserine + Hydrogen sulfide → acetate + H+ + L-homocysteine  (cytosol)
   Genes: g.241944.CDS.1888 or g.241944.CDS.1636

3. O-Acetyl-L-homoserine acetate-lyase
   O-Acetyl-L-homoserine + Reduced thioredoxin + thiosulfate(2-) ⇌ acetate + H+ + L-homocysteine + Sulfite + Oxidized thioredoxin  (cytosol)
   Genes: g.241944.CDS.1888 or g.241944.CDS.1636

4. cysteine synthase (Thiosulfate)
   O-Acetyl-L-serine + Reduced thioredoxin + thiosulfate(2-) ⇌ acetate + L-cysteine + H+ + Sulfite + Oxidized thioredoxin  (cytosol)
   Genes: g.241944.CDS.1334

5. O-Acetyl-L-homoserine succinate-lyase (adding cysteine), EC 2.5.1.48
   O-Acetyl-L-homoserine + L-cysteine → acetate + L-cystathionine + H+  (cytosol)
   Genes: g.241944.CDS.933

6. Cystathionine G-Lyase, EC 4.4.1.1
   L-cystathionine + H2O → 2-Oxobutanoate + L-cysteine + Ammonium  (cytosol)

7. O-succinylhomoserine lyase (elimination), reversible, EC 2.5.1.48, 4.2.99.9, 4.3.1
   H2O + O-Succinyl-L-homoserine ⇌ 2-Oxobutanoate + H+ + Ammonium + Succinate  (cytosol)
   Genes: g.241944.CDS.933

8. O-succinylhomoserine lyase reversible
   L-cysteine + O-Succinyl-L-homoserine ⇌ L-cystathionine + H+ + Succinate  (cytosol)
   Genes: g.241944.CDS.933

9. Adenosylhomocysteinase
   S-Adenosyl-L-homocysteine + H2O ⇌ Adenosine + L-homocysteine  (cytosol)
   Genes: g.241944.CDS.142

10. Cystathionine Beta-Synthase, EC 4.2.1.22
   L-homocysteine + L-serine → L-cystathionine + H2O  (cytosol)

11. homocysteine S-methyltransferase, EC 2.1.1, 2.1.1.10
   S-Adenosyl-L-methionine + L-homocysteine → S-Adenosyl-L-homocysteine + H+ + L-methionine  (cytosol)
   Genes: g.241944.CDS.1805

12. Methionine Adenosyltransferase, EC 2.5.1.6
   ATP + H2O + L-methionine → S-Adenosyl-L-methionine + phosphate + Diphosphate  (cytosol)
   Genes: g.241944.CDS.1225

13. 5-MethyltetrahydrofolateL-homocysteine S-methyltransferase
   5-Methyltetrahydrofolate + L-homocysteine ⇌ H+ + L-methionine + 5,6,7,8-Tetrahydrofolate  (cytosol)
   Genes: g.241944.CDS.1557 or g.241944.CDS.1484

14. Homocysteine Methyltransferase, EC 2.1.1.10
   L-homocysteine + S-Methyl-L-methionine → H+ + 2 L-methionine  (cytosol)
   Genes: g.241944.CDS.1805

15. homoserine O-succinyltransferase, EC 2.3.1.46
   L-homoserine + Succinyl-CoA → CoA + O-Succinyl-L-homoserine  (cytosol)
   Genes: g.241944.CDS.1711

16. O-succinylhomoserine lyase (H2S), irreversible, EC 2.5.1.-, 2.5.1.48
   Hydrogen sulfide + O-Succinyl-L-homoserine → H+ + L-homocysteine + Succinate  (cytosol)
   Genes: g.241944.CDS.1636 or g.241944.CDS.1888

17. 3-Mercaptopyruvate Sulfurtransferase, EC 2.8.1.2
   hydrogen cyanide + 3-mercaptopyruvate → H+ + pyruvate + thiocyanate  (cytosol)
   Genes: g.241944.CDS.573

18. S-ribosylhomocysteine cleavage enzyme, EC 4.4.1.21
   S-Ribosyl-L-homocysteine → 4,5-dihydroxy-2,3-pentanedione + L-homocysteine  (cytosol)

19. Serine acetyltransferase (EC 2.3.1.30)
   Acetyl-CoA + L-serine → O-Acetyl-L-serine + CoA  (cytosol)
   Genes: g.241944.CDS.825

20. cysteine synthase, EC 2.5.1.47, 2.5.1.65
   O-Acetyl-L-serine + Hydrogen sulfide → acetate + L-cysteine + H+  (cytosol)
   Genes: g.241944.CDS.1334

21. L-Serine Ammonia-Lyase Ec:4.3.1.17
   L-serine → Ammonium + pyruvate  (cytosol)
   Genes: g.241944.CDS.1010 and g.241944.CDS.1881

Genes: g.241944.CDS.142, g.241944.CDS.1888, g.241944.CDS.1636, g.241944.CDS.1334, g.241944.CDS.1805, g.241944.CDS.1797, g.241944.CDS.1711, g.241944.CDS.573, g.241944.CDS.1225, g.241944.CDS.933, g.241944.CDS.1557, g.241944.CDS.1484, g.241944.CDS.825, g.241944.CDS.1010, g.241944.CDS.1881